One subsystem of AGORA2 Streptococcus agalactiae GB00914, a genome-scale metabolic model of Streptococcus agalactiae GB00914, version 2.01: 23 reactions and 38 genes.

1. aldehyde dehydrogenase (aminoacetaldehyde, nad[c]), EC 1.2.1.3
   Aminoacetaldehyde + H2O + NAD+ ⇌ Glycine + 2 H+ + NADH  (cytosol)
   Genes: WP_000323650.1

2. acetate kinase, EC 2.7.2.1
   Acetate + ATP ⇌ Acetyl phosphate + ADP  (cytosol)
   Genes: WP_000047534.1 or SAG0357_RS114985

3. phosphotransacetylase, EC 2.3.1.8
   Acetyl-CoA + phosphate ⇌ Acetyl phosphate + CoA  (cytosol)
   Genes: SAG0357_RS118290 or WP_032455489.1

4. acetoin dehydrogenase, EC 1.1.1.5
   (R)-Acetoin + NAD+ → Diacetyl + H+ + NADH  (cytosol)
   Genes: SAG0357_RS117265

5. (R)-Acetoin racemase
   (R)-Acetoin ⇌ (S)-Acetoin  (cytosol)
   Genes: SAG0357_RS114865 or WP_000106178.1 or SAG0357_RS114665

6. alcohol dehydrogenase (glycerol), EC 1.1.1.1
   D-Glyceraldehyde + H+ + NADH ⇌ Glycerol + NAD+  (cytosol)
   Genes: SAG0357_RS115550 or SAG0357_RS115545 or QOR44_RS07990

7. S lactate acetaldehyde lyase formate forming
   L-lactate → Acetaldehyde + Formate  (cytosol)
   Genes: SAG0357_RS112690

8. acetaldehyde dehydrogenase (acetylating), EC 1.2.1.10
   Acetaldehyde + CoA + NAD+ ⇌ Acetyl-CoA + H+ + NADH  (cytosol)
   Genes: SAG0357_RS115545

9. Acetyl-CoA:carbon-dioxide ligase (ADP-forming), EC 6.4.1.2
   Acetyl-CoA + Carboxybiotin-carboxyl-carrier protein → Holocarboxylase (biotin covalent bound to Lys residue of apoC) + Malonyl-CoA  (cytosol)
   Genes: SAG0357_RS112260 and SAG0357_RS112265

10. L-Lactate dehydrogenase, irreversible
   2 Ferricytochrome c + L-lactate → 2 Ferrocytochrome C + 2 H+ + Pyruvate  (cytosol)
   Genes: SAG0357_RS112605 or WP_000197055.1 or SAG0357_RS115735 or QOR44_RS04470

11. 2-aceto-2-hydroxybutanoate synthase, EC 2.2.1.6
   2-Oxobutanoate + H+ + Pyruvate → (S)-2-Aceto-2-hydroxybutanoate + CO2  (cytosol)
   Genes: alsS

12. D-Lactate Dehydrogenase, EC 1.1.1.28
   D-lactate + NAD+ ⇌ H+ + NADH + Pyruvate  (cytosol)
   Genes: SAG0357_RS119550 or SAG0357_RS119550

13. pyruvate formate lyase, EC 2.3.1.54
   CoA + Pyruvate → Acetyl-CoA + Formate  (cytosol)
   Genes: (SAG0357_RS119445 or SAG0357_RS113560) or (SAG0357_RS113590 or SAG0357_RS111220)

14. L-Lactate dehydrogenase (ubiquinone), EC 1.1.2.3
   L-lactate + Ubiquinone-8 → Pyruvate + Ubiquinol-8  (cytosol)
   Genes: SAG0357_RS112605 or WP_000197055.1 or QOR44_RS04470 or SAG0357_RS115735

15. L-Lactate dehydrogenase (menaquinone), EC 1.1.2.3
   L-lactate + Menaquinone 8 → Menaquinol 8 + Pyruvate  (cytosol)
   Genes: QOR44_RS04470 or SAG0357_RS115735 or WP_000197055.1 or SAG0357_RS112605

16. Malic Enzyme (NADP), EC 1.1.1.40
   L-malate + NADP+ → CO2 + NADPH + Pyruvate  (cytosol)
   Genes: SAG0357_RS114265

17. phosphoenolpyruvate carboxylase, reversible, EC 4.1.1.31
   H+ + Oxaloacetate + phosphate ⇌ CO2 + H2O + Phosphoenolpyruvate  (cytosol)
   Genes: WP_000019267.1 or SAG0357_RS116645

18. Dihydroxyacetone phosphotransferase, EC 2.7.1.121
   glycerone + Phosphoenolpyruvate → Dihydroxyacetone phosphate + Pyruvate  (cytosol)
   Genes: SAG0357_RS119105 or SAG0357_RS119105 or SAG0357_RS119100 or SAG0357_RS119095

19. Pyrophosphate:acetate phosphotransferase
   Acetate + Diphosphate → Acetyl phosphate + phosphate  (cytosol)
   Genes: WP_000237846.1 or SAG0357_RS113015 or SAG0357_RS113325 or arcC

20. D-Lactate dehydrogenase irreversible, EC 1.1.2.4, 1.1.2.5
   2 Ferricytochrome c + D-lactate → 2 Ferrocytochrome C + 2 H+ + Pyruvate  (cytosol)
   Genes: SAG0357_RS119550

21. Hydroxyacylglutathione Hydrolase, EC 3.1.2.6
   H2O + (R)-S-lactoylglutathionate(1-) → Reduced glutathione + H+ + D-lactate  (cytosol)
   Genes: SAG0357_RS117270

22. Lactoylglutathione Lyase, EC 4.4.1.5
   Reduced glutathione + methylglyoxal → (R)-S-lactoylglutathionate(1-)  (cytosol)
   Genes: gloA or SAG0357_RS111580

23. D-lactate dehydrogenase, EC 1.1.2.4
   D-lactate + Ubiquinone-8 → Pyruvate + Ubiquinol-8  (cytosol)
   Genes: SAG0357_RS119550

Subsystem: Pyruvate metabolism